# Cardiolipin Biosynthesis CL(20:4(5Z,8Z,11Z,14Z)/20:5(5Z,8Z,11Z,14Z,17Z)/20:5(5Z,8Z,11Z,14Z,17Z)/20:2(11Z,14Z)) (SMP0252029)

Organism: Homo sapiens
Category: Metabolite Pathway / Metabolic

## Description
Cardiolipin (CL) is an important component of the inner mitochondrial membrane where it constitutes about 20% of the total lipid composition. It is essential for the optimal function of numerous enzymes that are involved in mitochondrial energy metabolism (Wikipedia). Cardiolipin biosynthesis occurs mainly in the mitochondria, but there also exists an alternative synthesis route for CDP-diacylglycerol that takes place in the endoplasmic reticulum. This second route may supplement this pathway. All membrane-localized enzymes are coloured dark green in the image. First, dihydroxyacetone phosphate (or glycerone phosphate) from glycolysis is used by the cytosolic enzyme glycerol-3-phosphate dehydrogenase [NAD(+)] to synthesize sn-glycerol 3-phosphate. Second, the mitochondrial outer membrane enzyme glycerol-3-phosphate acyltransferase esterifies an acyl-group to the sn-1 position of sn-glycerol 3-phosphate to form 1-acyl-sn-glycerol 3-phosphate (lysophosphatidic acid or LPA). Third, the enzyme 1-acyl-sn-glycerol-3-phosphate acyltransferase converts LPA into phosphatidic acid (PA or 1,2-diacyl-sn-glycerol 3-phosphate) by esterifying an acyl-group to the sn-2 position of the glycerol backbone. PA is then transferred to the inner mitochondrial membrane to continue cardiolipin synthesis. Fourth, magnesium-dependent phosphatidate cytidylyltransferase catalyzes the conversion of PA into CDP-diacylglycerol. Fifth, CDP-diacylglycerol--glycerol-3-phosphate 3-phosphatidyltransferase synthesizes phosphatidylglycerophosphate (PGP). Sixth, phosphatidylglycerophosphatase and protein-tyrosine phosphatase dephosphorylates PGP to form phosphatidylglycerol (PG). Last, cardiolipin synthase catalyzes the synthesis of cardiolipin by transferring a phosphatidyl group from a second CDP-diacylglycerol to PG. It requires a divalent metal cation cofactor.

## Reactions among these elements
1. Dihydroxyacetone phosphate + NADH => Glycerol 3-phosphate + NAD; enzyme: Glycerol-3-phosphate dehydrogenase [NAD(+)], cytoplasmic (GPD1)
2. CDP-DG(20:4(5Z,8Z,11Z,14Z)/20:5(5Z,8Z,11Z,14Z,17Z)) + Glycerol 3-phosphate => PGP(20:4(5Z,8Z,11Z,14Z)/20:5(5Z,8Z,11Z,14Z,17Z)) + Cytidine monophosphate; enzyme: CDP-diacylglycerol--glycerol-3-phosphate 3-phosphatidyltransferase, mitochondrial
3. Arachidonyl-CoA + Glycerol 3-phosphate => Coenzyme A + LysoPA(20:4(5Z,8Z,11Z,14Z)/0:0); enzyme: Glycerol-3-phosphate acyltransferase (GPAM)
4. LysoPA(20:4(5Z,8Z,11Z,14Z)/0:0) + Eicosapentaenoyl-CoA => Coenzyme A + PA(20:4(5Z,8Z,11Z,14Z)/20:5(5Z,8Z,11Z,14Z,17Z)); enzyme: 1-Acyl-sn-glycerol-3-phosphate acyltransferase epsilon

## Proteins
Glycerol-3-phosphate dehydrogenase [NAD(+)], cytoplasmic (GPD1, P21695); 1-Acyl-sn-glycerol-3-phosphate acyltransferase epsilon (AGPAT5, Q9NUQ2); Phosphatidate cytidylyltransferase 2 (CDS2, O95674); CDP-diacylglycerol--glycerol-3-phosphate 3-phosphatidyltransferase, mitochondrial (PGS1, Q32NB8); Phosphatidylglycerophosphatase and protein-tyrosine phosphatase 1 (PTPMT1, Q8WUK0); Cardiolipin synthase (CRLS1, Q9UJA2); Glycerol-3-phosphate acyltransferase

## Genes in the diagram
GPAM

## Metabolites
Arachidonyl-CoA; CDP-DG(20:4(5Z,8Z,11Z,14Z)/20:5(5Z,8Z,11Z,14Z,17Z)); Coenzyme A; Cytidine monophosphate; Cytidine triphosphate; Dihydroxyacetone phosphate; Eicosapentaenoyl-CoA; Glycerol 3-phosphate; Hydrogen Ion; LysoPA(20:4(5Z,8Z,11Z,14Z)/0:0); NAD; NADH; PA(20:4(5Z,8Z,11Z,14Z)/20:5(5Z,8Z,11Z,14Z,17Z)); PG(16:0/16:0); PGP(20:4(5Z,8Z,11Z,14Z)/20:5(5Z,8Z,11Z,14Z,17Z)); Phosphate; Pyrophosphate; Water

## References
PMID 16678169, PMID 21173190, PMID 22409430, PMID 18238778, PMID 16460752, PMID 24549054, PMID 7772607, PMID 14702039, PMID 17974005